Transport of unknown mechanism in an organism or community that the file does not name
Subsystem of BIGb0393 (Mvgnu/glyclact), a genome-scale metabolic model of an organism or community that the file does not name. It holds 2 reactions.
The model file names no subsystems; reactions are grouped by the subsystem or pathway that their identifiers have in BiGG, VMH, KEGG or MetaCyc, so a group may be only a fragment of its pathway.

Boundary reactions, extracellular space, leaves the system: Acetamide.

Boundary reactions, cytosol, both ways: Biotin.